Cardiolipin Biosynthesis CL(12:0/14:0/20:0/20:1(11Z)) (SMP0005507, PW006305)

Organism: Saccharomyces cerevisiae
Category: Metabolite Pathway / Metabolic

Summary:
The biosynthesis of cardiolipin (CL) begins in the endoplasmic reticulum. Glycerone phosphate interacts with an NADPH resulting in the release of NADP and glycerol 3-phosphate. Glycerol 3-phosphate reacts with glycerol-3-phosphate O-acyltransferase resulting in the release of 1-acyl-sn-glycerol 3-phosphate (lysophosphatidic acid or LysoPA). The resulting compound reacts with an acyl-CoA via lysophosphatidate acyltransferase, resulting in the release of a phosphatidic acid (PA or 1,2-diacyl-sn-glycerol 3-phosphate). Phosphatidic acid is transported to the mitochondrial outer membrane. Once in, it gets transported into the mitochondrial inner membrane. The phosphatidic acid reacts with cytidine triphosphate through a phosphatidate cytidyltransferase resulting in the release of a CDP-diacylglycerol (CDP-DG). The resulting compound reacts with a glycerol 3-phosphate through a CDP-diacylglycerol-glycerol-3-phosphate 3-phosphatidyltransferase resulting in the release of cytidine monophosphate and phosphatidylglycerophosphate (PGP). PGP reacts with phosphatidylglycerophosphatase GEP4 resulting in the release of phosphatidylglycerol (PG). PG reacts with a CDP-DG through a cardiolipin synthase resulting in the release of CL and cytidine monophosphate. Cardiolipin remodelling begins with the removal of an acyl chain to form 1-monolysocardiolipin (1-MLCL) via the lipase Cld1p. This is followed by the enzyme Taz1p transferring an acyl chain from a phospholipid (e.g. phosphatidylcholine) to reform cardiolipin.

Proteins:
Glycerol-3-phosphate O-acyltransferase 2 (GPT2, P36148); Glycerol-3-phosphate O-acyltransferase 1 (SCT1, P32784); acyl-CoA:lyso-phospholipid acyltransferase (ALE1, Q08548); Probable 1-acyl-sn-glycerol-3-phosphate acyltransferase (SLC1, P33333); Lipase 4 (TGL4, P36165); Lysophosphatidic acid:oleoyl-CoA acyltransferase 1 (LOA1, Q06508); Lipase 5 (TGL5, Q12043); CDP-diacylglycerol--glycerol-3-phosphate 3-phosphatidyltransferase (PGS1, P25578); Phosphatidate cytidylyltransferase, mitochondrial (TAM41, P53230); Phosphatidylglycerophosphatase GEP4, mitochondrial (GEP4, P38812); Protein UPS1, mitochondrial (UPS1, Q05776); Mitochondrial distribution and morphology protein 34 (MDM34, P53083); Phosphatidate cytidylyltransferase (CDS1, P38221); Mitochondrial distribution and morphology protein 35 (MDM35, O60200); Maintenance of mitochondrial morphology protein 1 (MMM1, P41800); Mitochondrial distribution and morphology protein 10 (MDM10, P18409); Mitochondrial distribution and morphology protein 12 (MDM12, Q92328); Cardiolipin synthase (CMP-forming) (CRD1, Q07560); lipase Cldp1 (CENPK1137D_3078, N1P9W4); transacylase Taz1p (CENPK1137D_1833, N1NWI7)

Metabolites:
(2E)-Hexadecenoyl-CoA; 1-MLCL(0:0/12:0/14:0/20:0); 1-palmitoylglycerol 3-phosphate; 2-MLCL(12:0/14:0/20:0/0:0); CDP-DG(12:0/14:0); CDP-DG(20:0/20:1(11Z)); CL(12:0/14:0/20:0/20:1(11Z)); Coenzyme A; Cytidine monophosphate; Cytidine triphosphate; Glycerol 3-phosphate; Glycerone phosphate; Hydrogen Ion; NADP; NADPH; PA(12:0/14:0); PG(16:0/16:0); PGP(16:0/16:0); Palmityl-CoA; Phosphate; Pyrophosphate; Water

Reactions:
1. Hydrogen Ion + Glycerone phosphate + NADPH => NADP + Glycerol 3-phosphate
2. (2E)-Hexadecenoyl-CoA + Glycerol 3-phosphate => Coenzyme A + 1-palmitoylglycerol 3-phosphate; catalysed by Glycerol-3-phosphate O-acyltransferase (GPT2, SCT1)
3. Palmityl-CoA + 1-palmitoylglycerol 3-phosphate => Coenzyme A + PA(12:0/14:0); catalysed by oleoyl-CoA: lysophosphatidate acyltransferase (LOA1, ALE1, TGL4, SLC1, TGL5)
4. Transport: PA(12:0/14:0) [Mitochondrial Outer Membrane] => PA(12:0/14:0) [Inner Membrane]; transporter: Ups1/Mdm35p heterodimer (UPS1, MDM35)
5. Transport: PA(12:0/14:0) [Endoplasmic Reticulum] => PA(12:0/14:0) [Mitochondrial Outer Membrane]; transporter: ERMES COMPLEX (MMM1, MDM12, MDM10, MDM34)
6. Cytidine triphosphate + Hydrogen Ion + PA(12:0/14:0) => CDP-DG(12:0/14:0) + Pyrophosphate; catalysed by Phosphatidate cytidylyltransferase (CDS1, TAM41); EC 2.7.7.41
7. CDP-DG(12:0/14:0) + Glycerol 3-phosphate => Cytidine monophosphate + PGP(16:0/16:0) + Hydrogen Ion; catalysed by CDP-diacylglycerol--glycerol-3-phosphate 3-phosphatidyltransferase (PGS1); EC 2.7.8.5
8. Water + PGP(16:0/16:0) => PG(16:0/16:0) + Phosphate; catalysed by Phosphatidylglycerophosphatase GEP4, mitochondrial (GEP4); EC 3.1.3.27
9. CDP-DG(20:0/20:1(11Z)) + PG(16:0/16:0) => Cytidine monophosphate + Hydrogen Ion + CL(12:0/14:0/20:0/20:1(11Z)); catalysed by Cardiolipin synthase (CMP-forming) (CRD1); EC 2.7.8.41
10. CL(12:0/14:0/20:0/20:1(11Z)) => CL(12:0/14:0/20:0/20:1(11Z)) (the change is not specified)
11. CL(12:0/14:0/20:0/20:1(11Z)) => 1-MLCL(0:0/12:0/14:0/20:0); catalysed by lipase Cldp1 (CENPK1137D_3078)
12. 1-MLCL(0:0/12:0/14:0/20:0) => 2-MLCL(12:0/14:0/20:0/0:0)
13. 2-MLCL(12:0/14:0/20:0/0:0) => 2-MLCL(12:0/14:0/20:0/0:0) (the change is not specified)
14. 2-MLCL(12:0/14:0/20:0/0:0) => CL(12:0/14:0/20:0/20:1(11Z)); catalysed by transacylase Taz1p (CENPK1137D_1833)

References:
PMID 8196651, PMID 7961476, PMID 15210723, PMID 7476212, PMID 8789261, PMID 9169874, PMID 11544256, PMID 8196765, PMID 24374639, PMID 7608137, PMID 1332308, PMID 8972579, PMID 8203164